One subsystem of NT5008 (franciscozorrilla/melanie_screen_GEMs), a genome-scale metabolic model of an organism or community that the file does not name: 28 reactions and 22 genes.
The model file names no subsystems; reactions are grouped by the subsystem or pathway that their identifiers have in BiGG, VMH, KEGG or MetaCyc, so a group may be only a fragment of its pathway.

reaction | equation | compartment | EC | gene rule | PMID
Adenosylmethionine decarboxylase | S-Adenosyl-L-methionine + H+ -> S-Adenosylmethioninamine + CO2 | cytosol | 4.1.1.50 | NZ_AAXG02000012_1_95 | -
Spermidine synthase | S-Adenosylmethioninamine + Putrescine -> 5-Methylthioadenosine + H+ + Spermidine | cytosol | 2.5.1.16 | NZ_AAXG02000012_1_93 | -
5  methylthioadenosine phosphorylase | 5-Methylthioadenosine + Phosphate -> Adenine + 5-Methylthio-5-deoxy-D-ribose 1-phosphate | cytosol | 2.4.2.28 | - | -
5-methylthioribose-1-phosphate isomerase | 5-Methylthio-5-deoxy-D-ribose 1-phosphate <-> 5-Methylthio-5-deoxy-D-ribulose 1-phosphate | cytosol | 5.3.1.23 | NZ_AAXG02000041_1_25 | -
5-Methylthio-5-deoxy-D-ribulose 1-phosphate dehydratase | 5-Methylthio-5-deoxy-D-ribulose 1-phosphate -> H2O + 2,3-diketo-5-methylthio-1-phosphopentane | cytosol | 4.2.1.109 | - | -
2,3-diketo-5-methylthio-1-phosphopentane degradation reaction | 3 H2O + 2 NAD+ + 2,3-diketo-5-methylthio-1-phosphopentane -> Formate + 4 H+ + 2 NADH + Phosphate + 2-keto-4-methylthiobutyrate | cytosol | - | - | -
2-keto-4-methylthiobutyrate transamination | L-Glutamate + 2-keto-4-methylthiobutyrate -> 2-Oxoglutarate + L-Methionine | cytosol | 2.6.1.5, 2.6.1.57 | NZ_AAXG02000016_1_32 | -
Acetylornithine transaminase | N2-Acetyl-L-ornithine + 2-Oxoglutarate <-> N-Acetyl-L-glutamate 5-semialdehyde + L-Glutamate | cytosol | 2.6.1.11 | NZ_AAXG02000042_1_66 | -
N-acetyl-g-glutamyl-phosphate reductase | N-Acetyl-L-glutamate 5-semialdehyde + NADP+ + Phosphate <-> N-Acetyl-L-glutamyl 5-phosphate + H+ + NADPH | cytosol | 1.2.1.38 | NZ_AAXG02000042_1_69 | -
N-acetylornithine deacetylase | N-Acetyl-L-glutamate 5-semialdehyde + H2O -> Acetate + L-Glutamate 5-semialdehyde | cytosol | - | - | -
L-glutamate 5-semialdehyde dehydratase (spontaneous) | L-Glutamate 5-semialdehyde -> 1-Pyrroline-5-carboxylate + H+ + H2O | cytosol | - | none (spontaneous) | -
Pyrroline-5-carboxylate reductase | 1-Pyrroline-5-carboxylate + 2 H+ + NADPH -> NADP+ + L-Proline | cytosol | 1.5.1.2 | NZ_AAXG02000012_1_162 | -
Pyrroline-5-carboxylate reductase(nadh) | 1-Pyrroline-5-carboxylate + 2 H+ + NADH -> NAD+ + L-Proline | cytosol | 1.5.99.8 | NZ_AAXG02000012_1_162 | -
N-acetylglutamate synthase | Acetyl-CoA + L-Glutamate -> N-Acetyl-L-glutamate + CoA + H+ | cytosol | 2.3.1.1 | NZ_AAXG02000042_1_68 | -
Acetylglutamate kinase | N-Acetyl-L-glutamate + ATP -> N-Acetyl-L-glutamyl 5-phosphate + ADP | cytosol | 2.7.2.8 | NZ_AAXG02000042_1_67 | -
Glutamate 5-kinase | ATP + L-Glutamate -> ADP + L-Glutamate 5-phosphate | cytosol | 2.7.2.11 | NZ_AAXG02000001_1_88 | -
Glutamate-5-semialdehyde dehydrogenase | L-Glutamate 5-phosphate + H+ + NADPH -> L-Glutamate 5-semialdehyde + NADP+ + Phosphate | cytosol | 1.2.1.41 | NZ_AAXG02000001_1_89 | -
Putrescine Transaminase | 2-Oxoglutarate + Putrescine -> 4-Aminobutanal + L-Glutamate | cytosol | 2.6.1.82 | - | -
Aminobutyraldehyde dehydrogenase | 4-Aminobutanal + H2O + NAD+ -> 4-Aminobutanoate + 2 H+ + NADH | cytosol | 1.2.1.3 | NZ_AAXG02000005_1_35 | -
Aminopeptidase (pro-gly) | H2O + L-Prolinylglycine -> Glycine + L-Proline | cytosol | - | NZ_AAXG02000004_1_115 | -
Carbamoyl-phosphate synthase (glutamine-hydrolysing) | 2 ATP + L-Glutamine + H2O + Bicarbonate -> 2 ADP + Carbamoyl phosphate + L-Glutamate + 2 H+ + Phosphate | cytosol | 6.3.5.5 | NZ_AAXG02000007_1_51 or NZ_AAXG02000007_1_52 or (NZ_AAXG02000007_1_51 and NZ_AAXG02000007_1_52) | -
Ornithine carbamoyltransferase | Carbamoyl phosphate + Ornithine <-> L-Citrulline + H+ + Phosphate | cytosol | 2.1.3.3 | NZ_AAXG02000004_1_19 or NZ_AAXG02000042_1_65 | -
Argininosuccinate synthase | L-Aspartate + ATP + L-Citrulline -> AMP + N(omega)-(L-Arginino)succinate + H+ + Diphosphate | cytosol | 6.3.4.5 | NZ_AAXG02000042_1_71 | -
Argininosuccinate lyase | N(omega)-(L-Arginino)succinate <-> L-Arginine + Fumarate | cytosol | 4.3.2.1 | NZ_AAXG02000042_1_70 | -
Arginine decarboxylase | L-Arginine + H+ -> Agmatine + CO2 | cytosol | 4.1.1.19 | NZ_AAXG02000012_1_94 | -
Agmatinase | Agmatine + H2O -> Putrescine + Urea | cytosol | 3.5.3.11 | NZ_AAXG02000012_1_92 | -
Ornithine Decarboxylase | H+ + Ornithine -> CO2 + Putrescine | cytosol | 4.1.1.17 | NZ_AAXG02000012_1_94 | -
Succinate-semialdehyde dehydrogenase (NAD) | H2O + NAD+ + Succinic semialdehyde -> 2 H+ + NADH + Succinate | cytosol | 1.2.1.24 | NZ_AAXG02000013_1_109 | -

Genes: NZ_AAXG02000005_1_35, NZ_AAXG02000042_1_67, NZ_AAXG02000042_1_68, NZ_AAXG02000042_1_66, NZ_AAXG02000012_1_95, NZ_AAXG02000012_1_92, NZ_AAXG02000042_1_69, NZ_AAXG02000004_1_115, NZ_AAXG02000012_1_94, NZ_AAXG02000042_1_70, NZ_AAXG02000042_1_71, NZ_AAXG02000007_1_51, NZ_AAXG02000007_1_52, NZ_AAXG02000001_1_89, NZ_AAXG02000001_1_88, NZ_AAXG02000041_1_25, NZ_AAXG02000004_1_19, NZ_AAXG02000042_1_65, NZ_AAXG02000012_1_162, NZ_AAXG02000012_1_93, NZ_AAXG02000013_1_109, NZ_AAXG02000016_1_32

Subsystem: Arginine and proline metabolism